Butirosin and neomycin biosynthesis in Mycobacterium tuberculosis CDC1551
Subsystem of Path2Models BMID000000141283, a genome-scale metabolic model of Mycobacterium tuberculosis CDC1551. It holds 1 reaction and 1 gene.
The model assigns no subsystems; reactions are grouped by the KEGG pathway of their KEGG reaction, so a group may be only a fragment of its pathway. Arrows are two-way because the pipeline did not curate directions.

- H(+) + beta-D-glucose 6-phosphate(2-) + ADP <-> ATP + D-glucopyranose in the intracellular. ATP:D-glucose 6-phosphotransferase (EC 2.7.1.1, 2.7.1.2), encoded by MT0679.